Silicibacter_pomeroyi_DSS-3_SEED_model (yw595/SEED): Serine Biosynthesis
Organism: Ruegeria pomeroyi
3 reactions and 7 genes.

- NAD + 3-Phosphoglycerate <=> NADH + H+ + 3-Phosphonooxypyruvate in the cytosol. 3-Phospho-D-glycerate:NAD+ 2-oxidoreductase (EC 1.1.1.95), encoded by (peg.1334) or (peg.2728) or (peg.3220) or (peg.779).
- 2-Oxoglutarate + phosphoserine <=> L-Glutamate + 3-Phosphonooxypyruvate in the cytosol. 3-Phosphoserine:2-oxoglutarate aminotransferase (EC 2.6.1.52), encoded by peg.3219.
- H2O + phosphoserine => Phosphate + L-Serine + H+ in the cytosol. L-O-Phosphoserine phosphohydrolase (EC 3.1.3.3), encoded by (peg.2674) or (peg.3218).

Genes: peg.1334, peg.2728, peg.3220, peg.779, peg.3219, peg.2674, peg.3218